SRR9220675.asm1 (Gibbons-Lab/2021_microbiome_course_data): Glycine and Serine Metabolism
Organism: an organism or community that the file does not name
12 reactions and 12 genes.
The model file names no subsystems; reactions are grouped by the subsystem or pathway that their identifiers have in BiGG, VMH, KEGG or MetaCyc, so a group may be only a fragment of its pathway.

reaction | equation | compartment | EC | gene rule | PMID
(S)-alpha-hydroxyglutarate dehydrogenase | (S)-2-Hydroxyglutarate + NAD+ ⇌ 2-Oxoglutarate + H+ + NADH | cytosol | 1.1.1.272, 1.1.1.399 | k141_79_21 | -
Glycerate kinase | ATP + (R)-Glycerate → D-Glycerate 2-phosphate + ADP + H+ | cytosol | 2.7.1.165, 2.7.1.31 | k141_78_24 | -
Homoserine dehydrogenase  NADH   irreversible | L-Aspartate 4-semialdehyde + H+ + NADH → L-Homoserine + NAD+ | cytosol | 1.1.1.3 | k141_40_19 | -
Phosphoglycerate dehydrogenase | 3-Phospho-D-glycerate + NAD+ → 3-Phosphohydroxypyruvate + H+ + NADH | cytosol | 1.1.1.95 | k141_43_33 or k141_79_21 | -
Phosphoserine transaminase | 3-Phosphohydroxypyruvate + L-Glutamate → 2-Oxoglutarate + O-Phospho-L-serine | cytosol | 2.6.1.52 | k141_79_20 | -
Phosphoserine phosphatase (L-serine) | H2O + O-Phospho-L-serine → Phosphate + L-Serine | cytosol | 3.1.3.3 | k141_67_17 or k141_82_82 or (k141_67_17 and k141_71_9) | -
Glycine hydroxymethyltransferase, reversible | L-Serine + 5,6,7,8-Tetrahydrofolate ⇌ Glycine + H2O + 5,10-Methylenetetrahydrofolate | cytosol | 2.1.2.1 | k141_11_2 | -
Glycine C-acetyltransferase | Acetyl-CoA + Glycine ⇌ L-2-Amino-3-oxobutanoate + CoA | cytosol | 2.3.1.29, 2.3.1.37 | - | -
L-serine deaminase | L-Serine → Ammonium + Pyruvate | cytosol | 4.3.1.15, 4.3.1.17, 4.3.1.19 | k141_95_1 | -
Sarcosine oxidase | H2O + O2 + Sarcosine → Formaldehyde + Glycine + Hydrogen peroxide | cytosol | 1.5.3.1 | k141_91_11 | -
D-serine deaminase | D-Serine → Ammonium + Pyruvate | cytosol | 4.3.1.18 | k141_95_1 | -
L-threonine dehydrogenase | NAD+ + L-Threonine → L-2-Amino-3-oxobutanoate + H+ + NADH | cytosol | 1.1.1.103 | k141_2_35 | -